A KEGG organism pathway
Organism: Labrenzia sp. VG12 (Prokaryotes > Bacteria > Alphaproteobacteria > Labrenzia)
Projected from a reference pathway through KEGG orthologs, so not all of it need apply to this organism.

[Reaction sequence 1]
1) S,S-Dimethyl-beta-propiothetin => 3-(Methylthio)propanoate. S,S-Dimethyl-beta-propiothetin + Tetrahydrofolate <=> 3-(Methylthio)propanoate + 5-Methyltetrahydrofolate (R10333, EC 2.1.1.269). Catalysed by dimethylsulfoniopropionate demethylase: dmdA (CHH27_18755).
2) 3-(Methylthio)propanoate => 3-(Methylthio)propanoyl-CoA. ATP + 3-(Methylthio)propanoate + CoA <=> AMP + Diphosphate + 3-(Methylthio)propanoyl-CoA (R10820, EC 6.2.1.44). Catalysed by 3-(methylthio)propionyl---CoA ligase: CHH27_20980, CHH27_18760, CHH27_16210.
3) 3-(Methylthio)propanoyl-CoA => 3-(Methylthio)acryloyl-CoA. 3-(Methylthio)propanoyl-CoA + Acceptor <=> 3-(Methylthio)acryloyl-CoA + Reduced acceptor (R11130, EC 1.3.99.41). Catalysed by 3-(methylsulfanyl)propanoyl-CoA dehydrogenase: CHH27_26435, CHH27_26885.
4) 3-(Methylthio)acryloyl-CoA => Methanethiol + Acetaldehyde. 3-(Methylthio)acryloyl-CoA + 2 H2O <=> Acetaldehyde + Methanethiol + CoA + CO2 (R10936, EC 4.2.1.155). Catalysed by (methylthio)acryloyl-CoA hydratase: CHH27_14215.

[Reaction sequence 2]
1) L-Serine => O-Acetyl-L-serine. L-Serine + Acetyl-CoA <=> O-Acetyl-L-serine + CoA (R00586, EC 2.3.1.30). Catalysed by serine O-acetyltransferase: cysE (CHH27_08270).
2) O-Acetyl-L-serine + Hydrogen sulfide => L-Cysteine. O-Acetyl-L-serine + Hydrogen sulfide <=> L-Cysteine + Acetate (R00897, EC 2.5.1.47). Catalysed by cysteine synthase: CHH27_04865, CHH27_09845, cysK (CHH27_19850).

[Reaction sequence 3]
1) Sulfate <=> Adenylyl sulfate. ATP + Sulfate <=> Diphosphate + Adenylyl sulfate (R00529, EC 2.7.7.4). Catalysed by bifunctional enzyme CysN/CysC: CHH27_00610; sulfate adenylyltransferase subunit 2: CHH27_00605.
2) Adenylyl sulfate => 3'-Phosphoadenylyl sulfate. ATP + Adenylyl sulfate <=> ADP + 3'-Phosphoadenylyl sulfate (R00509, EC 2.7.1.25). Catalysed by bifunctional enzyme CysN/CysC: CHH27_00610.
3) 3'-Phosphoadenylyl sulfate => Sulfite. Thioredoxin + 3'-Phosphoadenylyl sulfate <=> Thioredoxin disulfide + Sulfite + Adenosine 3',5'-bisphosphate (R02021, EC 1.8.4.8). Catalysed by phosphoadenosine phosphosulfate reductase: CHH27_24815.
4) Sulfite <=> Hydrogen sulfide. Hydrogen sulfide + 3 NADP+ + 3 H2O <=> Sulfite + 3 NADPH + 3 H+ (R00858, EC 1.8.1.2). Catalysed by sulfite reductase (NADPH) hemoprotein beta-component: CHH27_24810.

[Further reactions]
- Thiosulfate => Sulfate. Thiosulfate + 5 H2O + 8 Ferricytochrome c <=> 2 Sulfate + 8 Ferrocytochrome c + 10 H+ (R10151). Catalysed by L-cysteine S-thiosulfotransferase: soxA (CHH27_14110); L-cysteine S-thiosulfotransferase: soxX (CHH27_14095); S-sulfosulfanyl-L-cysteine sulfohydrolase: soxB (CHH27_14115); sulfane dehydrogenase subunit SoxC: soxC (CHH27_14120); sulfur-oxidizing protein SoxY: soxY (CHH27_14100); sulfur-oxidizing protein SoxZ: soxZ (CHH27_14105); S-disulfanyl-L-cysteine oxidoreductase SoxD: CHH27_14125.
- Hydrogen sulfide => Sulfur. Hydrogen sulfide + 2 Ferricytochrome c <=> Sulfur + 2 Ferrocytochrome c + 2 H+ (R09499, EC 1.8.2.3). Catalysed by sulfide dehydrogenase [flavocytochrome c] flavoprotein chain: CHH27_14140.
- S,S-Dimethyl-beta-propiothetin <=> Dimethyl sulfide + Acrylic acid (R02574, EC 4.4.1.3). Catalysed by dimethylpropiothetin dethiomethylase: CHH27_12135.
- 3'-Phosphoadenylyl sulfate => Adenylyl sulfate. 3'-Phosphoadenylyl sulfate + H2O <=> Adenylyl sulfate + Orthophosphate (R00508, EC 3.1.3.7). Catalysed by 3'(2'), 5'-bisphosphate nucleotidase: cysQ (CHH27_00600).
- O-Succinyl-L-homoserine + Hydrogen sulfide => Succinate + L-Homocysteine. O-Succinyl-L-homoserine + Hydrogen sulfide <=> L-Homocysteine + Succinate (R01288, EC 2.5.1.48, 2.5.1.-). Catalysed by cystathionine gamma-synthase: CHH27_03950; O-succinylhomoserine sulfhydrylase: CHH27_26755.
- Sulfite => Sulfate. Sulfite + Quinone + H2O <=> Sulfate + Hydroquinone (R11487, EC 1.8.5.6). Catalysed by sulfite dehydrogenase (quinone) subunit SoeB: CHH27_20715; sulfite dehydrogenase (quinone) subunit SoeC: CHH27_20720.
- Thiosulfate => Sulfite. Thiosulfate + Cyanide ion <=> Sulfite + Thiocyanate (R01931, EC 2.8.1.1). Catalysed by thiosulfate/3-mercaptopyruvate sulfurtransferase: CHH27_04830, CHH27_17900.
- L-Homoserine => O-Succinyl-L-homoserine. Succinyl-CoA + L-Homoserine <=> CoA + O-Succinyl-L-homoserine (R01777, EC 2.3.1.46). Catalysed by homoserine O-acetyltransferase/O-succinyltransferase: CHH27_18905.

The pathway described above: Sulfur metabolism - Labrenzia sp. VG12
KEGG pathway labr00920
Class: Metabolism > Energy metabolism

[Modules complete in this genome]
- Cysteine biosynthesis, serine => cysteine (M00021)
- Sulfur oxidation, SOX system, thiosulfate => sulfate (M00595)
- Dimethylsulfoniopropionate (DMSP) degradation, demethylation pathway, DMSP => methanethiol (M00990)
